One subsystem of Path2Models BMID000000141955, a genome-scale metabolic model of Helicobacter hepaticus (strain ATCC 51449 / 3B1): 3 reactions and 1 gene.
The model assigns no subsystems; reactions are grouped by the KEGG pathway of their KEGG reaction, so a group may be only a fragment of its pathway. Arrows are two-way because the pipeline did not curate directions.

1. R05657, EC 2.1.1.-
   1-phenanthrol + CH3-R <-> L-argininium(1+) + 1-methoxyphenanthrene  (intracellular)
   Genes: HH1553

2. R09180, EC 2.1.1.-
   CH3-R + 1-Hydroxy-6-methoxypyrene <-> 1,6-Dimethoxypyrene + L-argininium(1+)  (intracellular)
   Genes: HH1553

3. R09177, EC 2.1.1.-
   H(+) + S-adenosyl-L-homocysteine + 1-Methoxypyrene <-> S-adenosyl-L-methionine + 1-Hydroxypyrene  (intracellular)
   Genes: HH1553

Subsystem: Polycyclic aromatic hydrocarbon degradation